D-Glutamine and D-glutamate metabolism in Bifidobacterium thermacidophilum (metagenomic species pangenome msp_1099c)
Subsystem of Gut microbiome atlas model msp_1099c, a genome-scale metabolic model of Bifidobacterium thermacidophilum (metagenomic species pangenome msp_1099c). It holds 3 reactions.
The model file names no subsystems; reactions are grouped by the subsystem or pathway that their identifiers have in BiGG, VMH, KEGG or MetaCyc, so a group may be only a fragment of its pathway.

1. L-Glutamate racemase (rxn00193), EC 5.1.1.3
   L-Glutamate <-> D-Glutamate  (cytosol)

2. UDP-N-acetylmuramoyl-L-alanine:D-glutamate ligase(ADP-forming) (rxn02008), EC 6.3.2.9
   ATP + D-Glutamate + UDP-N-acetylmuramoyl-L-alanine -> ADP + Phosphate + H+ + UDP-N-acetylmuramoyl-L-alanyl-D-glutamate  (cytosol)

3. UDP-N-acetylmuramate:L-alanine ligase (ADP-forming) (rxn02286), EC 6.3.2.8
   ATP + L-Alanine + UDP-MurNAc -> ADP + Phosphate + H+ + UDP-N-acetylmuramoyl-L-alanine  (cytosol)